HS (PaulineGHG/aucomana): UDP-N-acetylmuramoyl-pentapeptide biosynthesis I (meso-diaminopimelate containing)
Organism: an organism or community that the file does not name
8 reactions and 9 genes.

reaction | equation | compartment | EC | gene rule | PMID
DALADALALIG-RXN: D-alanine--D-alanine ligase A | ATP + 2 D-alanine → H+ + D-alanyl-D-alanine + phosphate + ADP | cytosol | - | (CP000802_1_0098) or (CP000802_1_0446) | -
UDP-NACMURALGLDAPAALIG-RXN: UDP-N-acetylmuramoyl-L-alanyl-D-glutamyl-meso-2,6-diaminopimelate ligase | ATP + D-alanyl-D-alanine + UDP-N-acetyl-α-D-muramoyl-L-alanyl-γ-D-glutamyl-meso-2,6-diaminopimelate → H+ + UDP-N-acetyl-α-D-muramoyl-L-alanyl-γ-D-glutamyl-meso-2,6-diaminopimeloyl-D-alanyl-D-alanine + phosphate + ADP | cytosol | - | CP000802_1_0092 | -
GLUTRACE-RXN: glutamate racemase | L-glutamate ⇌ D-glutamate | cytosol | - | CP000802_1_4201 | -
UDP-NACMURALA-GLU-LIG-RXN: UDP-N-acetylmuramoylalanine--D-glutamate ligase | UDP-N-acetyl-α-D-muramoyl-L-alanine + ATP + D-glutamate → phosphate + ADP + H+ + UDP-N-acetyl-α-D-muramoyl-L-alanyl-D-glutamate | cytosol | - | CP000802_1_0094 | -
UDP-NACMURALGLDAPLIG-RXN: UDP-N-acetylmuramoylalanyl-D-glutamate--2, 6-diaminopimelate ligase | UDP-N-acetyl-α-D-muramoyl-L-alanyl-D-glutamate + ATP + meso-diaminopimelate → UDP-N-acetyl-α-D-muramoyl-L-alanyl-γ-D-glutamyl-meso-2,6-diaminopimelate + phosphate + ADP + H+ | cytosol | - | CP000802_1_0091 | -
UDPNACETYLGLUCOSAMENOLPYRTRANS-RXN: UDP-N-acetylglucosamine 1-carboxyvinyltransferase | UDP-N-acetyl-α-D-glucosamine + phosphoenolpyruvate → UDP-N-acetyl-α-D-glucosamine-enolpyruvate + phosphate | cytosol | - | CP000802_1_3384 | -
UDPNACETYLMURAMATEDEHYDROG-RXN: UDP-N-acetylenolpyruvoylglucosamine reductase | UDP-N-acetyl-α-D-glucosamine-enolpyruvate + H+ + NADPH → NADP+ + UDP-N-acetyl-α-D-muramate | cytosol | - | CP000802_1_4206 | -
UDP-NACMUR-ALA-LIG-RXN: UDP-N-acetylmuramate--alanine ligase | L-alanine + ATP + UDP-N-acetyl-α-D-muramate → H+ + UDP-N-acetyl-α-D-muramoyl-L-alanine + phosphate + ADP | cytosol | - | CP000802_1_0097 | -